oleate biosynthesis IV (anaerobic) in an organism or community that the file does not name
Subsystem of GCA_014931415.1 (dienerlab/2026_strain_course), a genome-scale metabolic model of an organism or community that the file does not name. It holds 75 reactions and 10 genes.

reaction | equation | compartment | EC | gene rule | PMID
Dodecanoyl-[acyl-carrier protein]:malonyl-CoA C-acyltransferase(decarboxylating, oxoacyl- and enoyl-reducing) | H+ + NADH + (2E)-Dodecenoyl-[acp] → NAD + Dodecanoyl-ACP | cytosol | 2.3.1.85, 2.3.1.86 | CP063121_1_1369 or CP063121_1_1693 or CP063121_1_1817 | -
dodecanoyl-[acyl-carrier-protein]:malonyl-[acyl-carrier-protein] C-acyltransferase (decarboxylating) | H+ + Dodecanoyl-ACP + Malonyl-acyl-carrierprotein- → CO2 + 3-oxotetradecanoyl-acp + ACP | cytosol | 2.3.1.85, 2.3.1.86 | CP063121_1_1369 or CP063121_1_1614 or CP063121_1_1817 or CP063121_1_208 or CP063121_1_213 | -
(3R)-3-Hydroxytetradecanoyl-[acyl-carrier-protein]:NADP+ oxidoreductase | NADP + HMA ⇌ H+ + NADPH + 3-oxotetradecanoyl-acp | cytosol | 2.3.1.85, 2.3.1.86 | CP063121_1_1369 or CP063121_1_1817 or CP063121_1_207 or CP063121_1_211 | -
(3R)-3-Hydroxybutanoyl-[acyl-carrier-protein] hydro-lyase | (R)-3-Hydroxybutanoyl-[acyl-carrier protein] → H2O + But-2-enoyl-[acyl-carrier protein] | cytosol | 4.2.1.59 | CP063121_1_1469 or CP063121_1_909 | -
Butyryl-[acyl-carrier protein]:malonyl-CoA C-acyltransferase(decarboxylating, oxoacyl- and enoyl-reducing) | H+ + NADH + But-2-enoyl-[acyl-carrier protein] → NAD + Butyryl-ACP | cytosol | 2.3.1.85, 2.3.1.86 | CP063121_1_1369 or CP063121_1_1693 or CP063121_1_1817 | -
butyryl-[acyl-carrier protein]:malonyl-[acyl-carrier-protein] C-acyltransferase (decarboxylating) | H+ + Butyryl-ACP + Malonyl-acyl-carrierprotein- → CO2 + 3-Oxohexanoyl-[acp] + ACP | cytosol | 2.3.1.85, 2.3.1.86 | CP063121_1_1369 or CP063121_1_1614 or CP063121_1_1817 or CP063121_1_208 or CP063121_1_213 | -
(3R)-3-Hydroxyhexanoyl-[acyl-carrier-protein]:NADP+ oxidoreductase | NADP + D-3-Hydroxyhexanoyl-[acp] ⇌ H+ + NADPH + 3-Oxohexanoyl-[acp] | cytosol | 2.3.1.85, 2.3.1.86 | CP063121_1_1369 or CP063121_1_1817 or CP063121_1_207 or CP063121_1_211 | -
3-hydroxyacyl-[acyl-carrier-protein] dehydratase (n-C4:0) | (R)-3-Hydroxyacyl-[acyl-carrier protein] ⇌ H2O + But-2-enoyl-[acyl-carrier protein] | cytosol | 4.2.1.59 | CP063121_1_1469 or CP063121_1_909 | -
(3R)-3-Hydroxybutanoyl-[acyl-carrier-protein] hydro-lyase | D-3-Hydroxyhexanoyl-[acp] ⇌ H2O + (2E)-Hexenoyl-[acp] | cytosol | 2.3.1.85, 2.3.1.86 | CP063121_1_1369 or CP063121_1_1469 or CP063121_1_1817 or CP063121_1_909 | -
Hexanoyl-[acyl-carrier protein]:malonyl-CoA C-acyltransferase(decarboxylating, oxoacyl- and enoyl-reducing) | H+ + NADH + (2E)-Hexenoyl-[acp] → NAD + Hexanoyl-ACP | cytosol | 2.3.1.85, 2.3.1.86 | CP063121_1_1369 or CP063121_1_1693 or CP063121_1_1817 | -
hexanoyl-[acyl-carrier protein]:malonyl-[acyl-carrier-protein] C-acyltransferase (decarboxylating) | H+ + Hexanoyl-ACP + Malonyl-acyl-carrierprotein- → CO2 + 3-oxooctanoyl-acp + ACP | cytosol | 2.3.1.85, 2.3.1.86 | CP063121_1_1369 or CP063121_1_1614 or CP063121_1_1817 or CP063121_1_208 or CP063121_1_213 | -
(3R)-3-Hydroxyoctanoyl-[acyl-carrier-protein]:NADP+ oxidoreductase | NADP + (R)-3-Hydroxyoctanoyl-[acyl-carrier protein] ⇌ H+ + NADPH + 3-oxooctanoyl-acp | cytosol | 2.3.1.85, 2.3.1.86 | CP063121_1_1369 or CP063121_1_1817 or CP063121_1_207 or CP063121_1_211 | -
(3R)-3-Hydroxypalmitoyl-[acyl-carrier-protein] hydro-lyase | R-3-hydroxypalmitoyl-acyl-carrierprotein- ⇌ H2O + (2E)-Hexadecenoyl-[acp] | cytosol | 2.3.1.85, 2.3.1.86 | CP063121_1_1369 or CP063121_1_1469 or CP063121_1_1817 or CP063121_1_909 | -
Hexadecanoyl-[acyl-carrier protein]:malonyl-CoA C-acyltransferase(decarboxylating, oxoacyl- and enoyl-reducing) | H+ + NADH + (2E)-Hexadecenoyl-[acp] → NAD + hexadecanoyl-acp | cytosol | 2.3.1.85, 2.3.1.86 | CP063121_1_1369 or CP063121_1_1693 or CP063121_1_1817 | -
trans hexadecenoyl-[acp] reductase | H+ + NADH + (2E)-Hexadecenoyl-[acp] → NAD + Palmitoyl-ACP | cytosol | 1.3.1.9 | CP063121_1_1693 | -
3-oxoacyl-[acyl-carrier-protein] synthase (n-C18:0) | H+ + Malonyl-acyl-carrierprotein- + Palmitoyl-ACP → CO2 + ACP + 3-Oxooctadecanoyl-[acyl-carrier protein] | cytosol | 2.3.1.179, 2.3.1.41 | CP063121_1_1614 or CP063121_1_208 | -
3-oxoacyl-[acyl-carrier-protein] reductase (n-C18:0) | H+ + NADPH + 3-Oxooctadecanoyl-[acyl-carrier protein] ⇌ NADP + R-3-Hydroxyoctadecanoyl-acyl-carrierprotein- | cytosol | 1.1.1.100 | CP063121_1_207 or CP063121_1_211 | -
3-hydroxyacyl-[acyl-carrier-protein] dehydratase (n-C18:0) | R-3-Hydroxyoctadecanoyl-acyl-carrierprotein- → H2O + trans-octadec-2-enoyl-[acyl-carrier protein] | cytosol | 4.2.1.59 | CP063121_1_1469 or CP063121_1_909 | -
(3R)-3-Hydroxybutanoyl-[acyl-carrier-protein] hydro-lyase | (R)-3-Hydroxyoctanoyl-[acyl-carrier protein] → H2O + (2E)-Octenoyl-[acp] | cytosol | 2.3.1.85, 2.3.1.86 | CP063121_1_1369 or CP063121_1_1469 or CP063121_1_1817 or CP063121_1_909 | -
Octanoyl-[acyl-carrier protein]:malonyl-CoA C-acyltransferase(decarboxylating, oxoacyl- and enoyl-reducing) | H+ + NADH + (2E)-Octenoyl-[acp] → NAD + Octanoyl-ACP | cytosol | 2.3.1.85, 2.3.1.86 | CP063121_1_1369 or CP063121_1_1693 or CP063121_1_1817 | -
Octanoyl-[acyl-carrier protein]:malonyl-[acyl-carrier-protein] C-acyltransferase (decarboxylating) | H+ + Octanoyl-ACP + Malonyl-acyl-carrierprotein- → CO2 + 3-oxodecanoyl-acp + ACP | cytosol | 2.3.1.85, 2.3.1.86 | CP063121_1_1369 or CP063121_1_1614 or CP063121_1_1817 or CP063121_1_208 or CP063121_1_213 | -
(3R)-3-Hydroxydecanoyl-[acyl-carrier-protein]:NADP+ oxidoreductase | H+ + NADPH + 3-oxodecanoyl-acp → NADP + (R)-3-Hydroxydecanoyl-[acyl-carrier protein] | cytosol | 2.3.1.85, 2.3.1.86 | CP063121_1_1369 or CP063121_1_1817 or CP063121_1_207 or CP063121_1_211 | -
(3R)-3-Hydroxybutanoyl-[acyl-carrier-protein] hydro-lyase | (R)-3-Hydroxydecanoyl-[acyl-carrier protein] ⇌ H2O + (2E)-Decenoyl-[acp] | cytosol | 2.3.1.85, 2.3.1.86 | CP063121_1_1369 or CP063121_1_1469 or CP063121_1_1817 or CP063121_1_909 | -
Decanoyl-[acyl-carrier protein]:malonyl-CoA C-acyltransferase(decarboxylating, oxoacyl- and enoyl-reducing) | H+ + NADH + (2E)-Decenoyl-[acp] → NAD + Decanoyl-ACP | cytosol | 2.3.1.85, 2.3.1.86 | CP063121_1_1369 or CP063121_1_1693 or CP063121_1_1817 | -
Decanoyl-[acyl-carrier protein]:malonyl-[acyl-carrier-protein] C-acyltransferase (decarboxylating) | H+ + Decanoyl-ACP + Malonyl-acyl-carrierprotein- → CO2 + 3-oxododecanoyl-acp + ACP | cytosol | 2.3.1.85, 2.3.1.86 | CP063121_1_1369 or CP063121_1_1614 or CP063121_1_1817 or CP063121_1_208 or CP063121_1_213 | -
(3R)-3-Hydroxydodecanoyl-[acyl-carrier-protein]:NADP+ oxidoreductase | NADP + D-3-Hydroxydodecanoyl-[acp] ⇌ H+ + NADPH + 3-oxododecanoyl-acp | cytosol | 2.3.1.85, 2.3.1.86 | CP063121_1_1369 or CP063121_1_1817 or CP063121_1_207 or CP063121_1_211 | -
(3R)-3-Hydroxypalmitoyl-[acyl-carrier-protein] hydro-lyase | HMA ⇌ H2O + (2E)-Tetradecenoyl-[acp] | cytosol | 2.3.1.85, 2.3.1.86 | CP063121_1_1369 or CP063121_1_1469 or CP063121_1_1817 or CP063121_1_909 | -
Tetradecanoyl-[acyl-carrier protein]:malonyl-CoA C-acyltransferase(decarboxylating, oxoacyl- and enoyl-reducing) | H+ + NADH + (2E)-Tetradecenoyl-[acp] → NAD + Myristoyl-ACP | cytosol | 2.3.1.85, 2.3.1.86 | CP063121_1_1369 or CP063121_1_1693 or CP063121_1_1817 | -
Tetradecanoyl-[acyl-carrier protein]:malonyl-[acyl-carrier-protein] C-acyltransferase (decarboxylating) | H+ + Myristoyl-ACP + Malonyl-acyl-carrierprotein- → CO2 + 3-oxohexadecanoyl-acp + ACP | cytosol | 2.3.1.85, 2.3.1.86 | CP063121_1_1369 or CP063121_1_1614 or CP063121_1_1817 or CP063121_1_208 or CP063121_1_213 | -
(3R)-3-Hydroxypalmitoyl-[acyl-carrier-protein]:NADP+ oxidoreductase | NADP + R-3-hydroxypalmitoyl-acyl-carrierprotein- ⇌ H+ + NADPH + 3-oxohexadecanoyl-acp | cytosol | 2.3.1.85, 2.3.1.86 | CP063121_1_1369 or CP063121_1_1817 or CP063121_1_207 or CP063121_1_211 | -
(3R)-3-Hydroxybutanoyl-[acyl-carrier protein]:NADP+ oxidoreductase | NADP + (R)-3-Hydroxybutanoyl-[acyl-carrier protein] ⇌ H+ + NADPH + Acetoacetyl-ACP | cytosol | 2.3.1.85, 2.3.1.86 | CP063121_1_1369 or CP063121_1_1817 or CP063121_1_207 or CP063121_1_211 | -
Acyl-[acyl-carrier-protein]:malonyl-[acyl-carrier-protein] C-acyltransferase (decarboxylating) | H+ + Malonyl-acyl-carrierprotein- + Acetyl-ACP → CO2 + Acetoacetyl-ACP + ACP | cytosol | 2.3.1.85, 2.3.1.86 | CP063121_1_1369 or CP063121_1_1614 or CP063121_1_1817 or CP063121_1_208 or CP063121_1_213 | -
4-methyl-3-oxo-hexanoyl-ACP:NADP+ oxidoreductase | H+ + NADPH + 4-methyl-3-oxo-hexanoyl-ACP ⇌ NADP + 4-methyl-3-hydroxy-hexanoyl-ACP | cytosol | 1.1.1.100 | CP063121_1_207 or CP063121_1_211 | -
6-methyl-3-oxo-octanoyl-ACP:NADP+ oxidoreductase | H+ + NADPH + 6-methyl-3-oxo-octanoyl-ACP ⇌ NADP + 6-methyl-3-hydroxy-octanoyl-ACP | cytosol | 1.1.1.100 | CP063121_1_207 or CP063121_1_211 | -
8-methyl-3-oxo-decanoyl-ACP:NADP+ oxidoreductase | H+ + NADPH + 8-methyl-3-oxo-decanoyl-ACP ⇌ NADP + 8-methyl-3-hydroxy-decanoyl-ACP | cytosol | 1.1.1.100 | CP063121_1_207 or CP063121_1_211 | -
10-methyl-3-oxo-dodecanoyl-ACP:NADP+ oxidoreductase | H+ + NADPH + 10-methyl-3-oxo-dodecanoyl-ACP ⇌ NADP + 10-methyl-3-hydroxy-dodecanoyl-ACP | cytosol | 1.1.1.100 | CP063121_1_207 or CP063121_1_211 | -
12-methyl-3-oxo-tetra-decanoyl-ACP:NADP+ oxidoreductase | H+ + NADPH + 12-methyl-3-oxo-tetra-decanoyl-ACP ⇌ NADP + 12-methyl-3-hydroxy-tetra-decanoyl-ACP | cytosol | 1.1.1.100 | CP063121_1_207 or CP063121_1_211 | -
14-methyl-3-oxo-hexa-decanoyl-ACP:NADP+ oxidoreductase | H+ + NADPH + 14-methyl-3-oxo-hexa-decanoyl-ACP ⇌ NADP + 14-methyl-3-hydroxy-hexa-decanoyl-ACP | cytosol | 1.1.1.100 | CP063121_1_207 or CP063121_1_211 | -
5-methyl-3-oxo-hexanoyl-ACP:NADP+ oxidoreductase | H+ + NADPH + 5-methyl-3-oxo-hexanoyl-ACP ⇌ NADP + 5-methyl-3-hydroxy-hexanoyl-ACP | cytosol | 1.1.1.100 | CP063121_1_207 or CP063121_1_211 | -
7-methyl-3-oxo-octanoyl-ACP:NADP+ oxidoreductase | H+ + NADPH + 7-methyl-3-oxo-octanoyl-ACP ⇌ NADP + 7-methyl-3-hydroxy-octanoyl-ACP | cytosol | 1.1.1.100 | CP063121_1_207 or CP063121_1_211 | -
9-methyl-3-oxo-decanoyl-ACP:NADP+ oxidoreductase | H+ + NADPH + 9-methyl-3-oxo-decanoyl-ACP ⇌ NADP + 9-methyl-3-hydroxy-decanoyl-ACP | cytosol | 1.1.1.100 | CP063121_1_207 or CP063121_1_211 | -
11-methyl-3-oxo-dodecanoyl-ACP:NADP+ oxidoreductase | H+ + NADPH + 11-methyl-3-oxo-dodecanoyl-ACP ⇌ NADP + 11-methyl-3-hydroxy-dodecanoyl-ACP | cytosol | 1.1.1.100 | CP063121_1_207 or CP063121_1_211 | -
13-methyl-3-oxo-tetra-decanoyl-ACP:NADP+ oxidoreductase | H+ + NADPH + 13-methyl-3-oxo-tetra-decanoyl-ACP ⇌ NADP + 13-methyl-3-hydroxy-tetra-decanoyl-ACP | cytosol | 1.1.1.100 | CP063121_1_207 or CP063121_1_211 | -
15-methyl-3-oxo-hexa-decanoyl-ACP:NADP+ oxidoreductase | H+ + NADPH + 15-methyl-3-oxo-hexa-decanoyl-ACP ⇌ NADP + 15-methyl-3-hydroxy-hexa-decanoyl-ACP | cytosol | 1.1.1.100 | CP063121_1_207 or CP063121_1_211 | -
4-methyl-3-oxo-pentanoyl-ACP:NADP+ oxidoreductase | H+ + NADPH + 4-methyl-3-oxo-pentanoyl-ACP ⇌ NADP + 4-methyl-3-hydroxy-pentanoyl-ACP | cytosol | 1.1.1.100 | CP063121_1_207 or CP063121_1_211 | -
6-methyl-3-oxo-heptanoyl-ACP:NADP+ oxidoreductase | H+ + NADPH + 6-methyl-3-oxo-heptanoyl-ACP ⇌ NADP + 6-methyl-3-hydroxy-heptanoyl-ACP | cytosol | 1.1.1.100 | CP063121_1_207 or CP063121_1_211 | -
8-methyl-3-oxo-nonanoyl-ACP:NADP+ oxidoreductase | H+ + NADPH + 8-methyl-3-oxo-nonanoyl-ACP ⇌ NADP + 8-methyl-3-hydroxy-nonanoyl-ACP | cytosol | 1.1.1.100 | CP063121_1_207 or CP063121_1_211 | -
10-methyl-3-oxo-undecanoyl-ACP:NADP+ oxidoreductase | H+ + NADPH + 10-methyl-3-oxo-undecanoyl-ACP ⇌ NADP + 10-methyl-3-hydroxy-undecanoyl-ACP | cytosol | 1.1.1.100 | CP063121_1_207 or CP063121_1_211 | -
12-methyl-3-oxo-tridecanoyl-ACP:NADP+ oxidoreductase | H+ + NADPH + 12-methyl-3-oxo-tridecanoyl-ACP ⇌ NADP + 12-methyl-3-hydroxy-tridecanoyl-ACP | cytosol | 1.1.1.100 | CP063121_1_207 or CP063121_1_211 | -
14-methyl-3-oxo-pentadecanoyl-ACP:NADP+ oxidoreductase | H+ + NADPH + 14-methyl-3-oxo-pentadecanoyl-ACP ⇌ NADP + 14-methyl-3-hydroxy-pentadecanoyl-ACP | cytosol | 1.1.1.100 | CP063121_1_207 or CP063121_1_211 | -
3-Hydroxyoctodecanoyl-ACP:NADP+ oxidoreductase | H+ + NADPH + 3-Oxooctodecanoyl-ACP ⇌ NADP + 3-Hydroxyoctodecanoyl-ACP | cytosol | 1.1.1.100 | CP063121_1_207 or CP063121_1_211 | -
acyl-[acyl-carrier-protein]:NAD+ oxidoreductase | H+ + NADH + trans-2,3-Dehydroacyl-[acyl-carrier protein] → NAD + Acyl-[acyl-carrier protein] | cytosol | 1.3.1.9 | CP063121_1_1693 | -
(3R)-3-Hydroxypalmitoyl-[acyl-carrier protein] hydro-lyase | R-3-hydroxypalmitoyl-acyl-carrierprotein- ⇌ H2O + 2-Hexadecenoyl-[acyl-carrier protein] | cytosol | 4.2.1.59 | CP063121_1_1469 or CP063121_1_909 | -
rxn07579 | H+ + NADH + (2E)-Octadecenoyl-[acp] → NAD + Stearoyl-[acyl-carrier protein] | cytosol | 1.3.1.9 | CP063121_1_1693 | -
3-oxoacyl-[acyl-carrier-protein] synthase (n-C12:1) | H+ + Malonyl-acyl-carrierprotein- + cis-dec-3-enoyl-[acyl-carrier protein] → CO2 + ACP + 3-oxo-cis-dodec-5-enoyl-[acyl-carrier protein] | cytosol | 2.3.1.179, 2.3.1.41 | CP063121_1_1614 or CP063121_1_208 | -
3-oxoacyl-[acyl-carrier-protein] reductase (n-C12:1) | H+ + NADPH + 3-oxo-cis-dodec-5-enoyl-[acyl-carrier protein] ⇌ NADP + (R)-3-hydroxy-cis-dodec-5-enoyl-[acyl-carrier protein] | cytosol | 1.1.1.100 | CP063121_1_207 or CP063121_1_211 | -
3-hydroxyacyl-[acyl-carrier-protein] dehydratase (n-C12:1) | (R)-3-hydroxy-cis-dodec-5-enoyl-[acyl-carrier protein] → H2O + trans-3-cis-5-dodecenoyl-[acyl-carrier protein] | cytosol | 4.2.1.59 | CP063121_1_1469 or CP063121_1_909 | -
enoyl-[acyl-carrier-protein] reductase (NADH) (n-C12:1) | H+ + NADH + trans-3-cis-5-dodecenoyl-[acyl-carrier protein] ⇌ NAD + cis-dodec-5-enoyl-[acyl-carrier protein] | cytosol | 1.3.1.9 | CP063121_1_1693 | -
3-oxoacyl-[acyl-carrier-protein] synthase (n-C14:1) | H+ + Malonyl-acyl-carrierprotein- + cis-dodec-5-enoyl-[acyl-carrier protein] → CO2 + ACP + 3-oxo-cis-myristol-7-eoyl-[acyl-carrier protein] | cytosol | 2.3.1.179, 2.3.1.41 | CP063121_1_1614 or CP063121_1_208 | -
3-oxoacyl-[acyl-carrier-protein] reductase (n-C14:1) | H+ + NADPH + 3-oxo-cis-myristol-7-eoyl-[acyl-carrier protein] ⇌ NADP + (R)-3-hydroxy-cis-myristol-7-eoyl-[acyl-carrier protein] | cytosol | 1.1.1.100 | CP063121_1_207 or CP063121_1_211 | -
3-hydroxyacyl-[acyl-carrier-protein] dehydratase (n-C14:1) | (R)-3-hydroxy-cis-myristol-7-eoyl-[acyl-carrier protein] → H2O + trans-3-cis-7-myristoleoyl-[acyl-carrier protein] | cytosol | 4.2.1.59 | CP063121_1_1469 or CP063121_1_909 | -
enoyl-[acyl-carrier-protein] reductase (NADH) (n-C14:1) | H+ + NADH + trans-3-cis-7-myristoleoyl-[acyl-carrier protein] ⇌ NAD + Tetradecenoyl-ACP | cytosol | 1.3.1.9 | CP063121_1_1693 | -
3-oxoacyl-[acyl-carrier-protein] synthase (n-C16:1) | H+ + Malonyl-acyl-carrierprotein- + Tetradecenoyl-ACP → CO2 + ACP + 3-oxo-cis-palm-9-eoyl-[acyl-carrier protein] | cytosol | 2.3.1.179, 2.3.1.41 | CP063121_1_1614 or CP063121_1_208 | -
3-oxoacyl-[acyl-carrier-protein] reductase (n-C16:1) | H+ + NADPH + 3-oxo-cis-palm-9-eoyl-[acyl-carrier protein] ⇌ NADP + (R)-3-hydroxy-cis-palm-9-eoyl-[acyl-carrier protein] | cytosol | 1.1.1.100 | CP063121_1_207 or CP063121_1_211 | -
3-hydroxyacyl-[acyl-carrier-protein] dehydratase (n-C16:1) | (R)-3-hydroxy-cis-palm-9-eoyl-[acyl-carrier protein] → H2O + trans-3-cis-9-palmitoleoyl-[acyl-carrier protein] | cytosol | 4.2.1.59 | CP063121_1_1469 or CP063121_1_909 | -
enoyl-[acyl-carrier-protein] reductase (NADH) (n-C16:1) | H+ + NADH + trans-3-cis-9-palmitoleoyl-[acyl-carrier protein] ⇌ NAD + Hexadecenoyl-ACP | cytosol | 1.3.1.9 | CP063121_1_1693 | -
3-oxoacyl-[acyl-carrier-protein] synthase (n-C18:1) | H+ + Malonyl-acyl-carrierprotein- + Hexadecenoyl-ACP → CO2 + ACP + 3-oxo-cis-vacc-11-enoyl-[acyl-carrier protein] | cytosol | 2.3.1.179, 2.3.1.41 | CP063121_1_1614 or CP063121_1_208 | -
3-oxoacyl-[acyl-carrier-protein] reductase (n-C18:1) | H+ + NADPH + 3-oxo-cis-vacc-11-enoyl-[acyl-carrier protein] ⇌ NADP + (R)-3-hydroxy-cis-vacc-11-enoyl-[acyl-carrier protein] | cytosol | 1.1.1.100 | CP063121_1_207 or CP063121_1_211 | -
3-hydroxyacyl-[acyl-carrier-protein] dehydratase (n-C18:1) | (R)-3-hydroxy-cis-vacc-11-enoyl-[acyl-carrier protein] → H2O + trans-3-cis-11-vacceoyl-[acyl-carrier protein] | cytosol | 4.2.1.59 | CP063121_1_1469 or CP063121_1_909 | -
enoyl-[acyl-carrier-protein] reductase (NADH) (n-C18:1) | H+ + NADH + trans-3-cis-11-vacceoyl-[acyl-carrier protein] ⇌ NAD + Octadecenoyl-ACP | cytosol | 1.3.1.9 | CP063121_1_1693 | -
b-ketoacyl synthetase (Iso-C14:0) | 12 H+ + 8 NADPH + 4 Malonyl-acyl-carrierprotein- + Iso-C6:0 ACP → 4 H2O + 4 CO2 + 8 NADP + 4 ACP + Iso-C14:0 ACP | cytosol | 2.3.1.179, 2.3.1.41 | CP063121_1_1614 or CP063121_1_208 | -
b-ketoacyl synthetase (Iso-C15:0) | 12 H+ + 8 NADPH + 4 Malonyl-acyl-carrierprotein- + Iso-C7:0 ACP → 4 H2O + 4 CO2 + 8 NADP + 4 ACP + iso-C15:0 ACP | cytosol | 2.3.1.179, 2.3.1.41 | CP063121_1_1614 or CP063121_1_208 | -
b-ketoacyl synthetase (C15:0) | 15 H+ + 10 NADPH + 5 Malonyl-acyl-carrierprotein- + Fatty Acid (n-C5:0 ACP) → 5 H2O + 5 CO2 + 10 NADP + 5 ACP + pentadecanoyl-ACP (n-C15:0ACP) | cytosol | 2.3.1.179, 2.3.1.41 | CP063121_1_1614 or CP063121_1_208 | -
b-ketoacyl synthetase (Iso-C16:0) | 15 H+ + 10 NADPH + 5 Malonyl-acyl-carrierprotein- + Iso-C6:0 ACP → 5 H2O + 5 CO2 + 10 NADP + 5 ACP + Iso-C16:0 ACP | cytosol | 2.3.1.179, 2.3.1.41 | CP063121_1_1614 or CP063121_1_208 | -
b-ketoacyl synthetase (C17:0) | 18 H+ + 12 NADPH + 6 Malonyl-acyl-carrierprotein- + Fatty Acid (n-C5:0 ACP) → 6 H2O + 6 CO2 + 12 NADP + 6 ACP + heptadecanoyl-ACP (n-C17:0ACP) | cytosol | 2.3.1.179, 2.3.1.41 | CP063121_1_1614 or CP063121_1_208 | -